# Metabolic pathways - Methanothermobacter wolfeii (part 3 of 4)
KEGG pathway mwo01100
Organism: Methanothermobacter wolfeii (Prokaryotes > Archaea > Methanobacteriota > Methanothermobacter)
Genes are placed on KEGG's reference pathway by orthology. The organism may not use every step.

[NAD biosynthesis, aspartate => quinolinate => NAD (module M00115, partly present)]
3. Quinolinate <=> Nicotinate D-ribonucleotide. Nicotinate D-ribonucleotide + Diphosphate + CO2 <=> Quinolinate + 5-Phospho-alpha-D-ribose 1-diphosphate (R03348, EC 2.4.2.19). Catalysed by nicotinate-nucleotide pyrophosphorylase (carboxylating): nadC (MWSIV6_0364).
4. Nicotinate D-ribonucleotide <=> Deamino-NAD+. ATP + Nicotinate D-ribonucleotide <=> Diphosphate + Deamino-NAD+ (R03005, EC 2.7.7.1). Catalysed by nicotinamide-nucleotide adenylyltransferase: MWSIV6_0565.
5. Deamino-NAD+ <=> NAD+. ATP + Deamino-NAD+ + Ammonia <=> AMP + Diphosphate + NAD+ (R00189, EC 6.3.1.5). Catalysed by NAD+ synthase: nadE (MWSIV6_0050).

[Methionine biosynthesis, aspartate => homoserine => methionine (module M00017, partly present)]
1. L-Aspartate <=> 4-Phospho-L-aspartate. Reaction R00480 (lysC), as in step 1 of module M00527.
2. 4-Phospho-L-aspartate <=> L-Aspartate 4-semialdehyde. Reaction R02291 (asd_1), as in step 2 of module M00527.
3. L-Aspartate 4-semialdehyde <=> L-Homoserine. L-Homoserine + NAD+ <=> L-Aspartate 4-semialdehyde + NADH + H+ (R01773, EC 1.1.1.3). Catalysed by homoserine dehydrogenase: hom1 (MWSIV6_0802), hom3 (MWSIV6_1624). Alternatively: L-Homoserine + NADP+ <=> L-Aspartate 4-semialdehyde + NADPH + H+ (R01775, EC 1.1.1.3). Catalysed by homoserine dehydrogenase: hom1, hom3.
4. L-Homoserine <=> O-Succinyl-L-homoserine. Succinyl-CoA + L-Homoserine <=> CoA + O-Succinyl-L-homoserine (R01777, EC 2.3.1.46). Catalysed by homoserine O-acetyltransferase/O-succinyltransferase: metX (MWSIV6_0353).
5. O-Succinyl-L-homoserine <=> L-Cystathionine. Reaction R03260. No gene is listed for this step.
6. From the product of step 3: L-Homoserine <=> O-Phospho-L-homoserine. Reaction R01771. No gene is listed for this step.
7. O-Phospho-L-homoserine <=> L-Cystathionine. Reaction R13363. No gene is listed for this step.
8. L-Cystathionine <=> L-Homocysteine. Reaction R01286. No gene is listed for this step.
9. L-Homocysteine <=> L-Methionine. 5-Methyltetrahydropteroyltri-L-glutamate + L-Homocysteine <=> Tetrahydropteroyltri-L-glutamate + L-Methionine (R04405, EC 2.1.1.14). Catalysed by 5-methyltetrahydropteroyltriglutamate--homocysteine methyltransferase: metE (MWSIV6_1149).

[Pyrimidine deoxyribonucleotide biosynthesis, UDP => dTTP (module M00938, partly present)]
1. UDP <=> dUDP. Reaction R02018 (nrdZ), as in step 7 of module M00053.
2. dUDP <=> dUTP. Reaction R02331 (ndk), as in step 8 of module M00053.
3. dUTP <=> dUMP. dUTP + H2O <=> dUMP + Diphosphate (R02100, EC 3.6.1.23). Catalysed by dUTP diphosphatase: dut (MWSIV6_0151).
4. dUMP <=> dTMP. dUMP + 5,10-Methylenetetrahydrofolate <=> Dihydrofolate + dTMP (R02101, EC 2.1.1.45). Catalysed by thymidylate synthase: thyA (MWSIV6_1148).
5. dTMP <=> dTDP. ATP + dTMP <=> ADP + dTDP (R02094, EC 2.7.4.9). Catalysed by dTMP kinase: tmk (MWSIV6_0306), MWSIV6_1494.
6. dTDP <=> dTTP. ATP + dTDP <=> ADP + dTTP (R02093, EC 2.7.4.6). Catalysed by nucleoside-diphosphate kinase: ndk.

[Coenzyme A biosynthesis, archaea, 2-oxoisovalerate => 4-phosphopantoate => CoA (module M00914, partly present)]
1. 3-Methyl-2-oxobutanoic acid <=> 2-Dehydropantoate. Reaction R01226. No gene is listed for this step.
2. 2-Dehydropantoate <=> (R)-Pantoate. Reaction R02472. No gene is listed for this step.
3. (R)-Pantoate <=> (R)-4-Phosphopantoate. ATP + (R)-Pantoate <=> ADP + (R)-4-Phosphopantoate (R09378, EC 2.7.1.169). Catalysed by pantoate kinase: MWSIV6_0936.
4. (R)-4-Phosphopantoate <=> D-4'-Phosphopantothenate. ATP + (R)-4-Phosphopantoate + beta-Alanine <=> AMP + Diphosphate + D-4'-Phosphopantothenate (R09379, EC 6.3.2.36). Catalysed by 4-phosphopantoate---beta-alanine ligase: MWSIV6_0819.
5. D-4'-Phosphopantothenate <=> (R)-4'-Phosphopantothenoyl-L-cysteine. CTP + D-4'-Phosphopantothenate + L-Cysteine <=> CMP + Diphosphate + (R)-4'-Phosphopantothenoyl-L-cysteine (R04231, EC 6.3.2.5). Catalysed by phosphopantothenoylcysteine decarboxylase / phosphopantothenate---cysteine ligase: coaBC (MWSIV6_1608).
6. (R)-4'-Phosphopantothenoyl-L-cysteine <=> Pantetheine 4'-phosphate. (R)-4'-Phosphopantothenoyl-L-cysteine <=> Pantetheine 4'-phosphate + CO2 (R03269, EC 4.1.1.36). Catalysed by phosphopantothenoylcysteine decarboxylase / phosphopantothenate---cysteine ligase: coaBC.
7. Pantetheine 4'-phosphate <=> Dephospho-CoA. ATP + Pantetheine 4'-phosphate <=> Diphosphate + Dephospho-CoA (R03035, EC 2.7.7.3). Catalysed by pantetheine-phosphate adenylyltransferase: coaD (MWSIV6_0428).
8. Dephospho-CoA <=> CoA. GTP + Dephospho-CoA <=> GDP + CoA (R12608, EC 2.7.1.237). Catalysed by GTP-dependent dephospho-CoA kinase: MWSIV6_0682.

[Shikimate pathway, phosphoenolpyruvate + erythrose-4P => chorismate (module M00022, partly present)]
1. Phosphoenolpyruvate + D-Erythrose 4-phosphate <=> 2-Dehydro-3-deoxy-D-arabino-heptonate 7-phosphate. Reaction R01826. No gene is listed for this step.
2. 2-Dehydro-3-deoxy-D-arabino-heptonate 7-phosphate <=> 3-Dehydroquinate. Reaction R03083. No gene is listed for this step.
3. 3-Dehydroquinate <=> 3-Dehydroshikimate. 3-Dehydroquinate <=> 3-Dehydroshikimate + H2O (R03084, EC 4.2.1.10). Catalysed by 3-dehydroquinate dehydratase I: aroD (MWSIV6_0929).
4. 3-Dehydroshikimate <=> Shikimate. Shikimate + NADP+ <=> 3-Dehydroshikimate + NADPH + H+ (R02413, EC 1.1.1.25). Catalysed by shikimate dehydrogenase: aroE (MWSIV6_0654).
5. Shikimate <=> Shikimate 3-phosphate. ATP + Shikimate <=> ADP + Shikimate 3-phosphate (R02412, EC 2.7.1.71). Catalysed by shikimate kinase: aroK (MWSIV6_1182).
6. Shikimate 3-phosphate <=> 5-O-(1-Carboxyvinyl)-3-phosphoshikimate. Phosphoenolpyruvate + Shikimate 3-phosphate <=> Orthophosphate + 5-O-(1-Carboxyvinyl)-3-phosphoshikimate (R03460, EC 2.5.1.19). Catalysed by 3-phosphoshikimate 1-carboxyvinyltransferase: aroA (MWSIV6_1140).
7. 5-O-(1-Carboxyvinyl)-3-phosphoshikimate <=> Chorismate. 5-O-(1-Carboxyvinyl)-3-phosphoshikimate <=> Chorismate + Orthophosphate (R01714, EC 4.2.3.5). Catalysed by chorismate synthase: aroC (MWSIV6_1122).

[Riboflavin biosynthesis, fungi, GTP => riboflavin/FMN/FAD (module M00911, partly present)]
1. GTP <=> 2,5-Diamino-6-(5-phospho-D-ribosylamino)pyrimidin-4(3H)-one. Reaction R00425. No gene is listed for this step.
2. 2,5-Diamino-6-(5-phospho-D-ribosylamino)pyrimidin-4(3H)-one => 2,5-Diamino-6-(5-phospho-D-ribitylamino)pyrimidin-4(3H)-one. 2,5-Diamino-6-(5-phospho-D-ribosylamino)pyrimidin-4(3H)-one + NADH + H+ <=> 2,5-Diamino-6-(5-phospho-D-ribitylamino)pyrimidin-4(3H)-one + NAD+ (R09375, EC 1.1.1.302). Catalysed by 2,5-diamino-6-(ribosylamino)-4(3H)-pyrimidinone 5'-phosphate reductase: MWSIV6_0647. Alternatively: 2,5-Diamino-6-(5-phospho-D-ribosylamino)pyrimidin-4(3H)-one + NADPH + H+ <=> 2,5-Diamino-6-(5-phospho-D-ribitylamino)pyrimidin-4(3H)-one + NADP+ (R09376, EC 1.1.1.302). Catalysed by 2,5-diamino-6-(ribosylamino)-4(3H)-pyrimidinone 5'-phosphate reductase: MWSIV6_0647.
3. 2,5-Diamino-6-(5-phospho-D-ribitylamino)pyrimidin-4(3H)-one <=> 5-Amino-6-(5'-phospho-D-ribitylamino)uracil. Reaction R09377. No gene is listed for this step.
4. 5-Amino-6-(5'-phospho-D-ribitylamino)uracil <=> 5-Amino-6-(1-D-ribitylamino)uracil. Reaction R07280. No gene is listed for this step.
5. New starting compound: D-Ribulose 5-phosphate <=> L-3,4-Dihydroxybutan-2-one 4-phosphate. D-Ribulose 5-phosphate <=> L-3,4-Dihydroxybutan-2-one 4-phosphate + Formate (R07281, EC 4.1.99.12). Catalysed by 3,4-dihydroxy 2-butanone 4-phosphate synthase: ribB (MWSIV6_0040).
6. 5-Amino-6-(1-D-ribitylamino)uracil + L-3,4-Dihydroxybutan-2-one 4-phosphate <=> 6,7-Dimethyl-8-(D-ribityl)lumazine. 5-Amino-6-(1-D-ribitylamino)uracil + L-3,4-Dihydroxybutan-2-one 4-phosphate <=> 6,7-Dimethyl-8-(D-ribityl)lumazine + 2 H2O + Orthophosphate (R04457, EC 2.5.1.78). Catalysed by 6,7-dimethyl-8-ribityllumazine synthase: ribH (MWSIV6_1770).
7. 6,7-Dimethyl-8-(D-ribityl)lumazine <=> Riboflavin. 2 6,7-Dimethyl-8-(D-ribityl)lumazine <=> Riboflavin + 5-Amino-6-(1-D-ribitylamino)uracil (R00066, EC 2.5.1.9). Catalysed by riboflavin synthase: ribC (MWSIV6_0549).
8. Riboflavin <=> FMN. Reaction R00549. No gene is listed for this step.
9. FMN <=> FAD. ATP + FMN <=> Diphosphate + FAD (R00161, EC 2.7.7.2). Catalysed by FAD synthetase: ribL (MWSIV6_1220).

[Methanofuran biosynthesis (module M00935, partly present)]
1. D-Glyceraldehyde 3-phosphate <=> (5-Formylfuran-3-yl)methyl phosphate. (5-Formylfuran-3-yl)methyl phosphate + Orthophosphate + 2 H2O <=> 2 D-Glyceraldehyde 3-phosphate (R10935, EC 4.2.3.153). Catalysed by (5-formylfuran-3-yl)methyl phosphate synthase: mfnB (MWSIV6_0556).
2. (5-Formylfuran-3-yl)methyl phosphate <=> [5-(Aminomethyl)furan-3-yl]methyl phosphate. Reaction R11038. No gene is listed for this step.
3. [5-(Aminomethyl)furan-3-yl]methyl phosphate <=> [5-(Aminomethyl)furan-3-yl]methyl diphosphate. [5-(Aminomethyl)furan-3-yl]methyl phosphate + ATP <=> [5-(Aminomethyl)furan-3-yl]methyl diphosphate + ADP (R11039, EC 2.7.4.31). Catalysed by 5-(aminomethyl)-3-furanmethanol phosphate kinase: mfnE (MWSIV6_0236).
4. New starting compound: L-Tyrosine <=> Tyramine. L-Tyrosine <=> Tyramine + CO2 (R00736, EC 4.1.1.25). Catalysed by tyrosine decarboxylase / aspartate 1-decarboxylase: mfnA (MWSIV6_1508).
5. Tyramine <=> gamma-Glutamyltyramine. ATP + Tyramine + L-Glutamate <=> ADP + Orthophosphate + gamma-Glutamyltyramine (R10902, EC 6.3.4.24). Catalysed by tyramine---L-glutamate ligase: mfnD (MWSIV6_1212).
6. [5-(Aminomethyl)furan-3-yl]methyl diphosphate + gamma-Glutamyltyramine <=> (4-{4-[2-(gamma-L-Glutamylamino)ethyl]phenoxymethyl}furan-2-yl)methanamine. [5-(Aminomethyl)furan-3-yl]methyl diphosphate + gamma-Glutamyltyramine <=> (4-{4-[2-(gamma-L-Glutamylamino)ethyl]phenoxymethyl}furan-2-yl)methanamine + Diphosphate (R11040, EC 2.5.1.131). Catalysed by (4-(4-[2-(gamma-L-glutamylamino)ethyl]phenoxymethyl)furan-2-yl)methanamine synthase: mfnF (MWSIV6_1211).

[Guanine ribonucleotide biosynthesis, IMP => GDP,GTP (module M00050, partly present)]
1. IMP <=> Xanthosine 5'-phosphate. IMP + NAD+ + H2O <=> Xanthosine 5'-phosphate + NADH + H+ (R01130, EC 1.1.1.205). Catalysed by IMP dehydrogenase: guaB_3 (MWSIV6_0557).
2. Xanthosine 5'-phosphate <=> GMP. ATP + Xanthosine 5'-phosphate + Ammonia <=> AMP + Diphosphate + GMP (R01230, EC 6.3.5.2). Catalysed by GMP synthase (glutamine-hydrolysing): guaAA (MWSIV6_1086), guaAB (MWSIV6_1087). Alternatively: ATP + Xanthosine 5'-phosphate + L-Glutamine + H2O <=> AMP + Diphosphate + GMP + L-Glutamate (R01231, EC 6.3.5.2). Catalysed by GMP synthase (glutamine-hydrolysing): guaAA, guaAB.
3. GMP <=> GDP. Reaction R00332. No gene is listed for this step.
4. GDP <=> GTP. ATP + GDP <=> ADP + GTP (R00330, EC 2.7.4.6). Catalysed by nucleoside-diphosphate kinase: ndk.

[Phenylalanine biosynthesis, chorismate => phenylpyruvate => phenylalanine (module M00024, partly present)]
1. Chorismate <=> Prephenate (R01715, EC 5.4.99.5). Catalysed by chorismate mutase: aroQ (MWSIV6_1181).
2. Prephenate <=> Phenylpyruvate. Prephenate <=> Phenylpyruvate + H2O + CO2 (R01373, EC 4.2.1.51). Catalysed by prephenate dehydratase: pheA (MWSIV6_1612).
3. Phenylpyruvate <=> L-Phenylalanine. L-Phenylalanine + 2-Oxoglutarate <=> Phenylpyruvate + L-Glutamate (R00694, EC 2.6.1.1, 2.6.1.9). Catalysed by aspartate aminotransferase: aat2 (MWSIV6_0231), MWSIV6_0426; histidinol-phosphate aminotransferase: hisC.

[Tyrosine biosynthesis, chorismate => HPP => tyrosine (module M00025, partly present)]
1. Chorismate <=> Prephenate. Reaction R01715 (aroQ), as in step 1 of module M00024.
2. Prephenate <=> 3-(4-Hydroxyphenyl)pyruvate. Prephenate + NAD+ <=> 3-(4-Hydroxyphenyl)pyruvate + CO2 + NADH + H+ (R01728, EC 1.3.1.12). Catalysed by prephenate dehydrogenase: tyrA (MWSIV6_0184).
3. 3-(4-Hydroxyphenyl)pyruvate <=> L-Tyrosine. L-Tyrosine + 2-Oxoglutarate <=> 3-(4-Hydroxyphenyl)pyruvate + L-Glutamate (R00734, EC 2.6.1.1, 2.6.1.9). Catalysed by aspartate aminotransferase: aat2, MWSIV6_0426; histidinol-phosphate aminotransferase: hisC.

[Coenzyme F430 biosynthesis, sirohydrochlorin => coenzyme F430 (module M00836, partly present)]
1. Sirohydrochlorin <=> Nickel-sirohydrochlorin. Sirohydrochlorin + Nickel(2+) <=> Nickel-sirohydrochlorin + 2 H+ (R11626, EC 4.99.1.11). Catalysed by sirohydrochlorin cobalto/nickelchelatase: cbiX.
2. Nickel-sirohydrochlorin <=> Nickel-sirohydrochlorin a,c-diamide. Reaction R11627. No gene is listed for this step.
3. Nickel-sirohydrochlorin a,c-diamide <=> 15,17(3)-Seco-F430-17(3)-acid. ATP + Nickel-sirohydrochlorin a,c-diamide + 3 Reduced acceptor + H2O <=> ADP + Orthophosphate + 15,17(3)-Seco-F430-17(3)-acid + 3 Acceptor (R11628, EC 6.3.3.7). Catalysed by Ni-sirohydrochlorin a,c-diamide reductive cyclase subunit CfbC: nifH2 (MWSIV6_1015); Ni-sirohydrochlorin a,c-diamide reductive cyclase subunit CfbD: MWSIV6_0061.
4. 15,17(3)-Seco-F430-17(3)-acid <=> Coenzyme F430. 15,17(3)-Seco-F430-17(3)-acid + ATP <=> Coenzyme F430 + ADP + Orthophosphate (R11629, EC 6.4.1.9). Catalysed by coenzyme F430 synthetase: MWSIV6_1247.

[UDP-GalNAc biosynthesis, Fru-6P => UDP-GalNAc (module M01002, partly present)]
1. D-Fructose 6-phosphate <=> D-Glucosamine 6-phosphate. Reaction R00768 (glmS), as in step 1 of module M00909.
2. D-Glucosamine 6-phosphate <=> D-Galactosamine 6-phosphate. Reaction R12220. No gene is listed for this step.
3. D-Galactosamine 6-phosphate <=> alpha-D-Galactosamine 1-phosphate. Reaction R12221. No gene is listed for this step.
4. alpha-D-Galactosamine 1-phosphate <=> N-Acetyl-alpha-D-galactosamine 1-phosphate. Acetyl-CoA + alpha-D-Galactosamine 1-phosphate <=> CoA + N-Acetyl-alpha-D-galactosamine 1-phosphate (R12242, EC 2.3.1.276). Catalysed by UDP-N-acetylglucosamine diphosphorylase / glucose-1-phosphate thymidylyltransferase / UDP-N-acetylgalactosamine diphosphorylase / glucosamine-1-phosphate N-acetyltransferase / galactosamine-1-phosphate N-acetyltransferase: glmU.
5. N-Acetyl-alpha-D-galactosamine 1-phosphate <=> UDP-N-acetyl-D-galactosamine. UTP + N-Acetyl-alpha-D-galactosamine 1-phosphate <=> Diphosphate + UDP-N-acetyl-D-galactosamine (R10183, EC 2.7.7.83). Catalysed by UDP-N-acetylglucosamine diphosphorylase / glucose-1-phosphate thymidylyltransferase / UDP-N-acetylgalactosamine diphosphorylase / glucosamine-1-phosphate N-acetyltransferase / galactosamine-1-phosphate N-acetyltransferase: glmU.

[Serine biosynthesis, glycerate-3P => serine (module M00020, partly present)]
1. 3-Phospho-D-glycerate <=> 3-Phosphonooxypyruvate. 3-Phospho-D-glycerate + NAD+ <=> 3-Phosphonooxypyruvate + NADH + H+ (R01513, EC 1.1.1.95). Catalysed by D-3-phosphoglycerate dehydrogenase / 2-oxoglutarate reductase: serA (MWSIV6_1359).
2. 3-Phosphonooxypyruvate <=> O-Phospho-L-serine. Reaction R04173. No gene is listed for this step.
3. O-Phospho-L-serine <=> L-Serine. O-Phospho-L-serine + H2O <=> L-Serine + Orthophosphate (R00582, EC 3.1.3.3). Catalysed by phosphoserine phosphatase: serB (MWSIV6_0172).

[Polyamine biosynthesis, arginine => agmatine => putrescine => spermidine (module M00133, partly present)]
1. L-Arginine <=> Agmatine. L-Arginine <=> Agmatine + CO2 (R00566, EC 4.1.1.19). Catalysed by arginine decarboxylase: pdaD (MWSIV6_1244).
2. Agmatine <=> Putrescine. Agmatine + H2O <=> Putrescine + Urea (R01157, EC 3.5.3.11). Catalysed by agmatinase: MWSIV6_1242.
3. New starting compound: S-Adenosyl-L-methionine <=> S-Adenosylmethioninamine. Reaction R00178. No gene is listed for this step.
4. S-Adenosylmethioninamine + Putrescine <=> Spermidine. Reaction R01920. No gene is listed for this step.

[UDP-Glc biosynthesis, Glc => UDP-Glc (module M00549, partly present)]
1. alpha-D-Glucose <=> alpha-D-Glucose 6-phosphate. Reaction R01786 or R02189. No gene is listed for this step.
2. alpha-D-Glucose 6-phosphate <=> D-Glucose 1-phosphate. D-Glucose 1-phosphate <=> alpha-D-Glucose 6-phosphate (R00959, EC 5.4.2.2). Catalysed by phosphomannomutase / phosphoglucomutase: glmM (MWSIV6_0128), glmM_3 (MWSIV6_0299).
3. D-Glucose 1-phosphate <=> UDP-glucose. UTP + D-Glucose 1-phosphate <=> Diphosphate + UDP-glucose (R00289, EC 2.7.7.9). Catalysed by UTP--glucose-1-phosphate uridylyltransferase: gtaB (MWSIV6_1008).

[UDP-GalNAcA biosynthesis, UDP-GlcNAc => UDP-GalNAcA (module M01036, partly present)]
1. UDP-N-acetyl-alpha-D-glucosamine <=> UDP-N-acetyl-2-amino-2-deoxy-D-glucuronate. Reaction R00421. No gene is listed for this step.
2. UDP-N-acetyl-2-amino-2-deoxy-D-glucuronate <=> UDP-N-acetyl-D-galactosaminuronic acid (R08706, EC 5.1.3.45). Catalysed by UDP-N-acetylglucosamine/UDP-N-acetyl-alpha-D-glucosaminouronate 4-epimerase: wbgU.
3. From the substrate of step 1: UDP-N-acetyl-alpha-D-glucosamine <=> UDP-N-acetyl-D-galactosamine (R00418, EC 5.1.3.7). Catalysed by UDP-N-acetylglucosamine/UDP-N-acetyl-alpha-D-glucosaminouronate 4-epimerase: wbgU.
4. UDP-N-acetyl-D-galactosamine <=> UDP-N-acetyl-D-galactosaminuronic acid. Reaction R06894. No gene is listed for this step.

[GDP-Man biosynthesis, Man => GDP-Man (module M01015, partly present)]
1. D-Mannose <=> D-Mannose 6-phosphate. Reaction R01326. No gene is listed for this step.
2. D-Mannose 6-phosphate <=> D-Mannose 1-phosphate (R01818, EC 5.4.2.8). Catalysed by phosphomannomutase / phosphoglucomutase: glmM, glmM_3.
3. D-Mannose 1-phosphate <=> GDP-mannose. GTP + D-Mannose 1-phosphate <=> Diphosphate + GDP-mannose (R00885, EC 2.7.7.13). Catalysed by mannose-1-phosphate guanylyltransferase: MWSIV6_0300.

[Further reactions]
  3-Oxohexanoyl-CoA <=> Butanoyl-CoA + Acetyl-CoA. Acetyl-CoA + Butanoyl-CoA <=> CoA + 3-Oxohexanoyl-CoA (R01177, EC 2.3.1.9). Catalysed by acetyl-CoA C-acetyltransferase: MWSIV6_1169.
  2-Hydroxymuconate <=> gamma-Oxalocrotonate (R03966, EC 5.3.2.6). Catalysed by 4-oxalocrotonate tautomerase: pptA (MWSIV6_0152).
  2-Hydroxy-5-methyl-cis,cis-muconate <=> 2-Oxo-5-methyl-cis-muconate (R05389, EC 5.3.2.6). Catalysed by 4-oxalocrotonate tautomerase: pptA.
  Dolichyl phosphate <=> N-Acetyl-D-glucosaminyldiphosphodolichol. UDP-N-acetyl-alpha-D-glucosamine + Dolichyl phosphate <=> UMP + N-Acetyl-D-glucosaminyldiphosphodolichol (R05969, EC 2.7.8.15). Catalysed by UDP-N-acetylglucosamine--dolichyl-phosphate N-acetylglucosaminephosphotransferase: MWSIV6_0956.
  7,8-Dihydroneopterin <=> 6-(Hydroxymethyl)-7,8-dihydropterin. 7,8-Dihydroneopterin <=> Glycolaldehyde + 6-(Hydroxymethyl)-7,8-dihydropterin (R03504, EC 4.1.2.25). Catalysed by dihydroneopterin aldolase: mptD (MWSIV6_1417).
  6-(Hydroxymethyl)-7,8-dihydropterin <=> 6-Hydroxymethyl-7,8-dihydropterin diphosphate. ATP + 6-(Hydroxymethyl)-7,8-dihydropterin <=> AMP + 6-Hydroxymethyl-7,8-dihydropterin diphosphate (R03503, EC 2.7.6.3). Catalysed by 2-amino-4-hydroxy-6-hydroxymethyldihydropteridine diphosphokinase: mptE (MWSIV6_0145).
  L-Methionine <=> S-Adenosyl-L-methionine. Orthophosphate + Diphosphate + S-Adenosyl-L-methionine <=> ATP + L-Methionine + H2O (R00177, EC 2.5.1.6). Catalysed by S-adenosylmethionine synthetase: mat (MWSIV6_1757).
  S-Methyl-5-thio-D-ribose 1-phosphate <=> S-Methyl-5-thio-D-ribulose 1-phosphate (R04420, EC 5.3.1.23). Catalysed by methylthioribose-1-phosphate isomerase: MWSIV6_0403.
  Glycine <=> L-Serine. 5,10-Methylenetetrahydrofolate + Glycine + H2O <=> Tetrahydrofolate + L-Serine (R00945, EC 2.1.2.1). Catalysed by glycine hydroxymethyltransferase: glyA (MWSIV6_1761).
  L-Glutamate <=> L-Glutamyl-tRNA(Glu). tRNA(Glu) + L-Glutamate + ATP <=> L-Glutamyl-tRNA(Glu) + Diphosphate + AMP (R05578, EC 6.1.1.17). Catalysed by glutamyl-tRNA synthetase: gltX (MWSIV6_0505).
  2-Phosphoglycolate <=> Glycolate. 2-Phosphoglycolate + H2O <=> Glycolate + Orthophosphate (R01334, EC 3.1.3.18). Catalysed by phosphoglycolate phosphatase: MWSIV6_1457.
  Glycine <=> Ammonia. Glycine + Tetrahydrofolate + NAD+ <=> 5,10-Methylenetetrahydrofolate + Ammonia + CO2 + NADH + H+ (R01221, EC 1.4.1.27). Catalysed by dihydrolipoyl dehydrogenase: dldH.
  D-Ribulose 1-phosphate <=> Glycerone phosphate. D-Ribulose 1-phosphate <=> Glycerone phosphate + Glycolaldehyde (R12696, EC 4.1.2.17). Catalysed by L-fuculose-phosphate aldolase: fucA (MWSIV6_1786).
  Adenylyl-[sulfur-carrier protein] <=> Thiocarboxy-[sulfur-carrier protein]. [Enzyme]-S-sulfanylcysteine + Adenylyl-[sulfur-carrier protein] + Reduced acceptor <=> AMP + Thiocarboxy-[sulfur-carrier protein] + [Enzyme]-cysteine + Acceptor (R07461, EC 2.8.1.4). Catalysed by tRNA uracil 4-sulfurtransferase: thiI (MWSIV6_0223).
  1,4-Dihydroxy-2-naphthoate + all-trans-Polyprenyl diphosphate <=> Demethylmenaquinol. all-trans-Polyprenyl diphosphate + 1,4-Dihydroxy-2-naphthoate <=> Demethylmenaquinol + Diphosphate + CO2 (R10757, EC 2.5.1.74). Catalysed by 1,4-dihydroxy-2-naphthoate polyprenyltransferase: MWSIV6_0336.
  4-Hydroxy-3-polyprenylbenzoate <=> 2-Polyprenylphenol. 2-Polyprenylphenol + CO2 <=> 4-Hydroxy-3-polyprenylbenzoate (R04985, EC 4.1.1.98). Catalysed by flavin prenyltransferase: ubiX.
  N-Succinyl-2-L-amino-6-oxoheptanedioate <=> N-Succinyl-LL-2,6-diaminoheptanedioate. N-Succinyl-LL-2,6-diaminoheptanedioate + 2-Oxoglutarate <=> N-Succinyl-2-L-amino-6-oxoheptanedioate + L-Glutamate (R04475, EC 2.6.1.17). Catalysed by acetylornithine/N-succinyldiaminopimelate aminotransferase: argD.
  Adenosyl cobyrinate a,c diamide <=> Adenosyl cobyrinate hexaamide. Adenosyl cobyrinate a,c diamide + 4 L-Glutamine + 4 ATP + 4 H2O <=> Adenosyl cobyrinate hexaamide + 4 L-Glutamate + 4 Orthophosphate + 4 ADP (R05225, EC 6.3.5.10). Catalysed by adenosylcobyric acid synthase: cobQ3 (MWSIV6_1163).
  Adenosyl cobyrinate hexaamide <=> Adenosyl cobinamide. ATP + Adenosyl cobyrinate hexaamide + (R)-1-Aminopropan-2-ol <=> ADP + Orthophosphate + Adenosyl cobinamide (R07302, EC 6.3.1.10). Catalysed by adenosylcobinamide-phosphate synthase: cobD (MWSIV6_1789).
  Adenosyl cobyrinate hexaamide <=> Adenosyl cobinamide phosphate. Adenosyl cobyrinate hexaamide + D-1-Aminopropan-2-ol O-phosphate + ATP <=> Adenosyl cobinamide phosphate + ADP + Orthophosphate (R06529, EC 6.3.1.10). Catalysed by adenosylcobinamide-phosphate synthase: cobD.
  Adenosyl cobinamide phosphate <=> Adenosine-GDP-cobinamide. Adenosyl cobinamide phosphate + GTP <=> Adenosine-GDP-cobinamide + Diphosphate (R05222, EC 2.7.7.62). Catalysed by adenosylcobinamide-phosphate guanylyltransferase: MWSIV6_1544.
  Adenosine-GDP-cobinamide + alpha-Ribazole <=> Cobamide coenzyme. Cobamide coenzyme + GMP <=> Adenosine-GDP-cobinamide + alpha-Ribazole (R05223, EC 2.7.8.26). Catalysed by adenosylcobinamide-GDP ribazoletransferase: cobS (MWSIV6_1504).
  Phenylacetic acid <=> Phenylacetyl-CoA. ATP + Phenylacetic acid + CoA <=> AMP + Diphosphate + Phenylacetyl-CoA (R02539, EC 6.2.1.30). Catalysed by phenylacetate-CoA ligase: paaK1 (MWSIV6_0385), paaK3 (MWSIV6_0575).
  L-Leucine <=> 4-Methyl-2-oxopentanoate. L-Leucine + 2-Oxoglutarate <=> 4-Methyl-2-oxopentanoate + L-Glutamate (R01090, EC 2.6.1.42). Catalysed by branched-chain amino acid aminotransferase: ilvE.
  Oxaloacetate <=> L-Aspartate. L-Aspartate + 2-Oxoglutarate <=> Oxaloacetate + L-Glutamate (R00355, EC 2.6.1.1). Catalysed by aspartate aminotransferase: aat2, MWSIV6_0426.
  Indoleglycerol phosphate <=> Indole. Indoleglycerol phosphate <=> Indole + D-Glyceraldehyde 3-phosphate (R02340, EC 4.2.1.20). Catalysed by tryptophan synthase alpha chain: trpA; tryptophan synthase beta chain: trpB; tryptophan synthase beta chain: trpB2.
  Nitrogen <=> Ammonia. 16 ATP + Nitrogen + 8 Reduced ferredoxin + 8 H+ + 16 H2O <=> 16 Orthophosphate + 16 ADP + 8 Oxidized ferredoxin + 2 Ammonia + Hydrogen (R05185, EC 1.18.6.1). Catalysed by nitrogenase iron protein NifH: nifH (MWSIV6_0101); nitrogenase molybdenum-iron protein beta chain: nifK1 (MWSIV6_0107).
  7,8-Dihydroneopterin 3'-triphosphate <=> 6-Carboxy-5,6,7,8-tetrahydropterin. 7,8-Dihydroneopterin 3'-triphosphate + H2O <=> 6-Carboxy-5,6,7,8-tetrahydropterin + Acetaldehyde + Triphosphate (R09959, EC 4.1.2.50). Catalysed by 6-pyruvoyltetrahydropterin/6-carboxytetrahydropterin synthase: queD (MWSIV6_1620).
  6-Carboxy-5,6,7,8-tetrahydropterin <=> 7-Carboxy-7-carbaguanine. 6-Carboxy-5,6,7,8-tetrahydropterin <=> 7-Carboxy-7-carbaguanine + Ammonia (R10002, EC 4.3.99.3). Catalysed by 7-carboxy-7-deazaguanine synthase: queE (MWSIV6_1619).
  7-Carboxy-7-carbaguanine <=> 7-Cyano-7-carbaguanine. 2 ATP + Ammonia + 7-Carboxy-7-carbaguanine <=> 2 AMP + 2 Diphosphate + 7-Cyano-7-carbaguanine (R09978, EC 6.3.4.20). Catalysed by 7-cyano-7-deazaguanine synthase: queC (MWSIV6_1500).
  CO2 <=> Formate. CO2 + Hydrogen <=> Formate (R12754, EC 1.17.98.5). Catalysed by formate dehydrogenase (hydrogenase) / hydrogen-dependent carbon dioxide reductase: fdhA3 (MWSIV6_0093).
  Tetrahydrofolate + Acetyl-CoA <=> CO + 5-Methyltetrahydrofolate. Tetrahydrofolate + Acetyl-CoA <=> 5-Methyltetrahydrofolate + CoA + CO (R10243, EC 2.1.1.258, 2.3.1.169). Catalysed by acetyl-CoA decarbonylase/synthase, CODH/ACS complex subunit delta: cdhD; acetyl-CoA decarbonylase/synthase, CODH/ACS complex subunit gamma: cdhE.
  IMP <=> Inosine. IMP + H2O <=> Inosine + Orthophosphate (R01126, EC 3.1.3.5). Catalysed by 5'/3'-nucleotidase: surE (MWSIV6_1812); 5'-nucleotidase / UDP-sugar diphosphatase: mggB (MWSIV6_0031).
  AMP <=> Adenosine. AMP + H2O <=> Adenosine + Orthophosphate (R00183, EC 3.1.3.5). Catalysed by 5'/3'-nucleotidase: surE; 5'-nucleotidase / UDP-sugar diphosphatase: mggB.
  Dethiobiotin <=> Biotin. Dethiobiotin + Sulfur donor + 2 S-Adenosyl-L-methionine + 2 e- + 2 H+ <=> Biotin + 2 L-Methionine + 2 5'-Deoxyadenosine (R01078, EC 2.8.1.6). Catalysed by biotin synthase: MWSIV6_1535.
  7,8-Dihydroneopterin 3'-triphosphate <=> 6-Pyruvoyltetrahydropterin. 7,8-Dihydroneopterin 3'-triphosphate <=> 6-Pyruvoyltetrahydropterin + Triphosphate (R04286, EC 4.2.3.12). Catalysed by 6-pyruvoyltetrahydropterin/6-carboxytetrahydropterin synthase: queD.
  Ammonia <=> L-Glutamine. ATP + L-Glutamate + Ammonia <=> ADP + Orthophosphate + L-Glutamine (R00253, EC 6.3.1.2). Catalysed by glutamine synthetase: glnA (MWSIV6_0116).
  L-Aspartate <=> beta-Alanine. L-Aspartate <=> beta-Alanine + CO2 (R00489, EC 4.1.1.11). Catalysed by tyrosine decarboxylase / aspartate 1-decarboxylase: mfnA.
  O-Phospho-L-homoserine <=> L-Threonine. O-Phospho-L-homoserine + H2O <=> L-Threonine + Orthophosphate (R01466, EC 4.2.3.1). Catalysed by threonine synthase: thrC (MWSIV6_0669).
  Rhamnosyl-N-acetyl-glucosaminyl-decaprenyl diphosphate + UDP-alpha-D-galactofuranose <=> Glycolipid 3. UDP-alpha-D-galactofuranose + Rhamnosyl-N-acetyl-glucosaminyl-decaprenyl diphosphate <=> UDP + Glycolipid 3 (R12078, EC 2.4.1.287). Catalysed by rhamnopyranosyl-N-acetylglucosaminyl-diphospho-decaprenol beta-1,3/1,4-galactofuranosyltransferase: glfT1 (MWSIV6_0739).
  Glycolipid 3 <=> Glycolipid 4. UDP-alpha-D-galactofuranose + Glycolipid 3 <=> UDP + Glycolipid 4 (R12079, EC 2.4.1.287). Catalysed by rhamnopyranosyl-N-acetylglucosaminyl-diphospho-decaprenol beta-1,3/1,4-galactofuranosyltransferase: glfT1.
  1D-myo-Inositol 3-phosphate <=> myo-Inositol. 1D-myo-Inositol 3-phosphate + H2O <=> myo-Inositol + Orthophosphate (R01187, EC 3.1.3.25). Catalysed by myo-inositol-1(or 4)-monophosphatase: suhB (MWSIV6_1245).
  Dihydrolipoylprotein <=> Lipoylprotein. Dihydrolipoylprotein + NAD+ <=> Lipoylprotein + NADH + H+ (R03815, EC 1.8.1.4). Catalysed by dihydrolipoyl dehydrogenase: dldH.
  GMP <=> Guanosine. GMP + H2O <=> Guanosine + Orthophosphate (R01227, EC 3.1.3.5). Catalysed by 5'/3'-nucleotidase: surE; 5'-nucleotidase / UDP-sugar diphosphatase: mggB.
  4-Amino-5-hydroxymethyl-2-methylpyrimidine <=> 4-Amino-2-methyl-5-(phosphooxymethyl)pyrimidine. ATP + 4-Amino-5-hydroxymethyl-2-methylpyrimidine <=> ADP + 4-Amino-2-methyl-5-(phosphooxymethyl)pyrimidine (R03471, EC 2.7.1.49). Catalysed by hydroxymethylpyrimidine/phosphomethylpyrimidine kinase: thiDE.
  4-Amino-5-hydroxymethyl-2-methylpyrimidine diphosphate + 4-Methyl-5-(2-phosphooxyethyl)thiazole <=> Thiamin monophosphate. 4-Amino-5-hydroxymethyl-2-methylpyrimidine diphosphate + 4-Methyl-5-(2-phosphooxyethyl)thiazole <=> Diphosphate + Thiamin monophosphate (R03223, EC 2.5.1.3). Catalysed by thiamine-phosphate diphosphorylase: thiN.
  Phosphatidylserine <=> Phosphatidylethanolamine. Phosphatidylserine <=> Phosphatidylethanolamine + CO2 (R02055, EC 4.1.1.65). Catalysed by phosphatidylserine decarboxylase: asd_3 (MWSIV6_1412).
  L-Arogenate <=> L-Phenylalanine. L-Arogenate <=> L-Phenylalanine + H2O + CO2 (R00691, EC 4.2.1.51). Catalysed by prephenate dehydratase: pheA.
  D-Glucose 1-phosphate <=> D-Glucose 6-phosphate (R08639, EC 5.4.2.2). Catalysed by phosphomannomutase / phosphoglucomutase: glmM, glmM_3.
  Ubiquinone + NADH + H+ => Ubiquinol + NAD+. Ubiquinone + NADH + H+ + 4 H+ <=> Ubiquinol + NAD+ + 4 H+ (R11945, EC 7.1.1.2). Catalysed by NADH-quinone oxidoreductase subunit E: hndA (MWSIV6_0088); NADH-quinone oxidoreductase subunit F: hndC (MWSIV6_0089).
  D-Ribose 5-phosphate <=> 5-Phospho-alpha-D-ribose 1-diphosphate. ATP + D-Ribose 5-phosphate <=> AMP + 5-Phospho-alpha-D-ribose 1-diphosphate (R01049, EC 2.7.6.1). Catalysed by ribose-phosphate pyrophosphokinase: prs (MWSIV6_1158).
  ADP + Orthophosphate <=> ATP + H2O. ATP + H2O <=> ADP + Orthophosphate (R00086, EC 3.6.1.15). Catalysed by nucleoside-triphosphatase: MWSIV6_1454.
  D-Ribose 5-phosphate + D-Glyceraldehyde 3-phosphate + L-Glutamine <=> Pyridoxal phosphate. D-Ribose 5-phosphate + D-Glyceraldehyde 3-phosphate + L-Glutamine <=> Pyridoxal phosphate + L-Glutamate + 3 H2O + Orthophosphate (R10089, EC 4.3.3.6). Catalysed by pyridoxal 5'-phosphate synthase pdxS subunit: pdxS (MWSIV6_1036); pyridoxal 5'-phosphate synthase pdxT subunit: pdxT (MWSIV6_0604).
  2-Oxoadipate <=> Glutaryl-CoA. 2-Oxoadipate + CoA + NAD+ <=> Glutaryl-CoA + CO2 + NADH + H+ (R01933, EC 1.2.1.-). Catalysed by dihydrolipoyl dehydrogenase: dldH.
  L-Glutamate <=> L-Glutamine. L-Glutamine + H2O <=> L-Glutamate + Ammonia (R00256, EC 3.5.1.2, 6.3.5.5). Catalysed by carbamoyl-phosphate synthase large subunit: carB; carbamoyl-phosphate synthase small subunit: carA; phosphoribosylformylglycinamidine synthase subunit PurQ / glutaminase: purQ.
  2-Oxoglutaramate <=> 2-Oxoglutarate. 2-Oxoglutaramate + H2O <=> 2-Oxoglutarate + Ammonia (R00269, EC 3.5.1.3). Catalysed by omega-amidase: Nit2 (MWSIV6_0344).
  (4R)-4-Hydroxy-2-oxoglutarate <=> L-erythro-4-Hydroxyglutamate. L-erythro-4-Hydroxyglutamate + 2-Oxoglutarate <=> (4R)-4-Hydroxy-2-oxoglutarate + L-Glutamate (R05052, EC 2.6.1.1). Catalysed by aspartate aminotransferase: aat2, MWSIV6_0426.
  Ammonia <=> Hydroxylamine. Ammonia + NAD+ + H2O <=> Hydroxylamine + NADH + H+ (R00143, EC 1.7.99.1). Catalysed by hydroxylamine reductase: hcp (MWSIV6_1830).
  Acetate <=> Acetyl adenylate. ATP + Acetate <=> Diphosphate + Acetyl adenylate (R00316, EC 6.2.1.1). Catalysed by acetyl-CoA synthetase: acsA1, acsA5, Acsm3.
